Fluorobenzoate degradation - Plantactinospora sp. KBS50
KEGG pathway plk00364
Organism: Plantactinospora sp. KBS50 (Prokaryotes > Bacteria > Actinomycetota > Plantactinospora)
Projected from a reference pathway through KEGG orthologs, so not all of it need apply to this organism.
Class: Metabolism > Xenobiotics biodegradation and metabolism

[Reactions]
- 5-Fluoromuconolactone => 2-Maleylacetate. 5-Fluoromuconolactone + H2O <=> 2-Maleylacetate + Hydrofluoric acid (R08120, EC 3.1.1.45). Catalysed by carboxymethylenebutenolidase: CIK06_04915, CIK06_14770.
- 4-Fluoromuconolactone => 2-Maleylacetate. 4-Fluoromuconolactone + H2O <=> 2-Maleylacetate + Hydrofluoric acid (R08121, EC 3.1.1.45). Catalysed by carboxymethylenebutenolidase: CIK06_04915, CIK06_14770.
